SRR9205836.asm1 (Gibbons-Lab/2021_microbiome_course_data): Starch and sucrose metabolism
Organism: an organism or community that the file does not name
4 reactions and 6 genes.
The model file names no subsystems; reactions are grouped by the subsystem or pathway that their identifiers have in BiGG, VMH, KEGG or MetaCyc, so a group may be only a fragment of its pathway.

reaction | equation | compartment | EC | gene rule | PMID
BGLA: Beta-glucosidase | Cellobiose + H2O <-> 2 D-Glucose | cytosol | 3.2.1.21, 3.2.1.74 | k141_44_616 or k141_60_352 | -
BGLK: Beta-glucoside kinase | ATP + Cellobiose + H2O -> ADP + D-Glucose 6-phosphate + D-Glucose + H+ | cytosol | - | k141_44_356 | -
MALT: Alpha glucosidase | H2O + Maltose -> 2 D-Glucose | cytosol | 3.2.1.20 | k141_18_286 or k141_18_372 | -
MPL: Maltose phosphorylase | Maltose + Phosphate -> Beta D Glucose 1 phosphate + D-Glucose | cytosol | 2.4.1.8 | k141_18_387 | -

Genes: k141_44_616, k141_60_352, k141_44_356, k141_18_286, k141_18_372, k141_18_387